AGORA2 Enterococcus faecalis TX0102: Tyrosine metabolism
Organism: Enterococcus faecalis TX0102
7 reactions and 13 genes.

- 3,4-Dihydroxymandelaldehyde + H+ + NADH <=> 3,4-Dihydroxyphenylethyleneglycol + NAD+ in the cytosol. 3, 4-Dihydroxyphenylethyleneglycol:NAD+ Oxidoreductase (EC 1.1.1.1), encoded by WP_002354901.1 or HMPREF9504_RS12680 or WP_002357501.1 or HMPREF9504_RS06515.
- L-dopa + H+ => CO2 + Dopamine in the cytosol. 3-Hydroxy-L-Tyrosine Carboxy-Lyase (EC 4.1.1.28), encoded by 749501.3.2010.peg.
- NAD+ + Prephenate => 3-(4-hydroxyphenyl)pyruvate + CO2 + NADH in the cytosol. prephenate dehydrogenase (EC 1.3.1.12), encoded by 749501.3.587_15.peg.
- 2-Oxoglutarate + L-tyrosine <=> 3-(4-hydroxyphenyl)pyruvate + L-glutamate in the cytosol. Tyrosine Transaminase (EC 2.6.1.1, 2.6.1.5, 2.6.1.57, 2.6.1.9), encoded by 749501.3.1581_21.peg or 749501.3.1861_21.peg or 749501.3.2382_21.peg or 749501.3.722_18.peg.
- NADP+ + Prephenate => 3-(4-hydroxyphenyl)pyruvate + CO2 + NADPH in the cytosol. PrephenateNADP+ oxidoreductase(decarboxylating) (EC 1.3.1.13), encoded by HMPREF9504_RS06165 or WP_002357581.1.
- ATP + H+ + Protein tyrosine <=> Protein Tyrosine Phosphate + ADP in the cytosol. ATP:[protein]-L-tyrosine O-phosphotransferase (receptor-type), encoded by WP_002392317.1.
- H+ + L-tyrosine => CO2 + Tyramine in the cytosol. L-Tyrosine Carboxy-Lyase (EC 4.1.1.25, 4.1.1.28), encoded by 749501.3.2010.peg.

Genes: WP_002354901.1, HMPREF9504_RS12680, WP_002357501.1, HMPREF9504_RS06515, 749501.3.2010.peg, 749501.3.587_15.peg, HMPREF9504_RS06165, WP_002357581.1, WP_002392317.1, 749501.3.1581_21.peg, 749501.3.1861_21.peg, 749501.3.2382_21.peg, 749501.3.722_18.peg